One subsystem of EMBL GEMs Rubeoparvulum massiliense mt6, a genome-scale metabolic model of Rubeoparvulum massiliense mt6: 35 reactions and 32 genes.
The model file names no subsystems; reactions are grouped by the subsystem or pathway that their identifiers have in BiGG, VMH, KEGG or MetaCyc, so a group may be only a fragment of its pathway.

1. Acetoacetate transport via proton symport
   Acetoacetate [extracellular space] + H+ [extracellular space] <=> Acetoacetate [cytosol] + H+ [cytosol]
   Genes: WP_082147182.1

2. Acetaldehyde reversible transport
   Acetaldehyde [extracellular space] <=> Acetaldehyde [cytosol]
   Genes: none (spontaneous)

3. N-acetylneuraminate proton symport
   N-Acetylneuraminate [extracellular space] + H+ [extracellular space] => N-Acetylneuraminate [cytosol] + H+ [cytosol]
   Genes: WP_048600770.1

4. 2 oxoglutarate reversible transport via symport
   2-Oxoglutarate [extracellular space] + H+ [extracellular space] <=> 2-Oxoglutarate [cytosol] + H+ [cytosol]
   Genes: WP_048600934.1

5. L alanine reversible transport via proton symport
   L-Alanine [extracellular space] + H+ [extracellular space] <=> L-Alanine [cytosol] + H+ [cytosol]
   Genes: WP_048600946.1 or WP_048602733.1

6. Alanine-Sodium symporter
   L-Alanine [extracellular space] + Sodium [extracellular space] => L-Alanine [cytosol] + Sodium [cytosol]
   Genes: WP_048602733.1

7. L arganine reversible transport via proton symport
   L-Arginine [extracellular space] + H+ [extracellular space] => L-Arginine [cytosol] + H+ [cytosol]
   Genes: WP_048600630.1

8. L-asparate transport via proton symport (3 H)
   L-Aspartate [extracellular space] + 3 H+ [extracellular space] => L-Aspartate [cytosol] + 3 H+ [cytosol]
   Genes: WP_048601569.1

9. Butyrate transport via proton symport, reversible
   Butyrate (n-C4:0) [extracellular space] + H+ [extracellular space] <=> Butyrate (n-C4:0) [cytosol] + H+ [cytosol]
   Genes: WP_082147182.1

10. CO2 transporter via diffusion
   CO2 [extracellular space] <=> CO2 [cytosol]
   Genes: none (spontaneous)

11. Deoxyadenosine transport in via proton symport
   Deoxyadenosine [extracellular space] + H+ [extracellular space] => Deoxyadenosine [cytosol] + H+ [cytosol]
   Genes: WP_048602751.1

12. Deoxyribose transport via ABC system
   ATP [cytosol] + H2O [cytosol] + Deoxyribose [extracellular space] => ADP [cytosol] + H+ [cytosol] + Phosphate [cytosol] + Deoxyribose [cytosol]
   Genes: WP_048602063.1 and WP_048602064.1 and WP_048602771.1 and WP_053083785.1

13. Ethanolamine transport via diffusion  extracellular
   Ethanolamine [extracellular space] <=> Ethanolamine [cytosol]

14. Fumarate transport via proton symport (3 H)
   Fumarate [extracellular space] + 3 H+ [extracellular space] => Fumarate [cytosol] + 3 H+ [cytosol]
   Genes: WP_048601569.1 or WP_048602108.1

15. Glycine reversible transport via proton symport
   Glycine [extracellular space] + H+ [extracellular space] <=> Glycine [cytosol] + H+ [cytosol]
   Genes: WP_048602733.1

16. Guanosine transport in via proton symport
   Guanosine [extracellular space] + H+ [extracellular space] => Guanosine [cytosol] + H+ [cytosol]
   Genes: WP_048602751.1

17. Guanine reversible transport via proton symport
   Guanine [extracellular space] + H+ [extracellular space] => Guanine [cytosol] + H+ [cytosol]
   Genes: WP_048600818.1 or WP_082147007.1

18. H2O transport via diffusion
   H2O [extracellular space] <=> H2O [cytosol]
   Genes: none (spontaneous)

19. H2St
   Hydrogen sulfide [extracellular space] <=> Hydrogen sulfide [cytosol]
   Genes: none (spontaneous)

20. Hypoxanthine reversible transport via proton symport
   H+ [extracellular space] + Hypoxanthine [extracellular space] => H+ [cytosol] + Hypoxanthine [cytosol]
   Genes: WP_048600818.1 or WP_082147007.1

21. Potassium reversible transport  via proton symport
   H+ [extracellular space] + Potassium [extracellular space] => H+ [cytosol] + Potassium [cytosol]
   Genes: WP_048600542.1 or (WP_048600542.1 and WP_048602187.1)

22. Malate transport via proton symport (3 H)
   3 H+ [extracellular space] + L-Malate [extracellular space] => 3 H+ [cytosol] + L-Malate [cytosol]
   Genes: WP_048601569.1

23. Sodium proton antiporter  HNA is 11
   Sodium [cytosol] + H+ [extracellular space] => H+ [cytosol] + Sodium [extracellular space]
   Genes: WP_048601589.1 or WP_048601618.1 or WP_048601817.1 or WP_048602626.1 or WP_048602627.1 or WP_048602628.1 or WP_048602629.1 or WP_048602630.1 or WP_048602631.1 or WP_048602862.1

24. Ammonia reversible transport
   Ammonium [extracellular space] <=> Ammonium [cytosol]
   Genes: none (spontaneous)

25. O2 transport  diffusion
   O2 [extracellular space] <=> O2 [cytosol]
   Genes: none (spontaneous)

26. L proline reversible transport via proton symport
   H+ [extracellular space] + L-Proline [extracellular space] <=> H+ [cytosol] + L-Proline [cytosol]
   Genes: WP_048600683.1

27. Na+/Proline-L symporter
   Sodium [extracellular space] + L-Proline [extracellular space] => Sodium [cytosol] + L-Proline [cytosol]
   Genes: WP_048600683.1

28. SO4t4 2
   2 Sodium [extracellular space] + Sulfate [extracellular space] => 2 Sodium [cytosol] + Sulfate [cytosol]
   Genes: WP_048602071.1

29. Spermidine transport out via proton antiport
   Spermidine [cytosol] + H+ [extracellular space] => H+ [cytosol] + Spermidine [extracellular space]
   Genes: WP_048601722.1

30. Thiamine transport in via proton symport
   H+ [extracellular space] + Thiamin [extracellular space] => H+ [cytosol] + Thiamin [cytosol]

31. Urea transport via facilitate diffusion
   Urea [extracellular space] <=> Urea [cytosol]

32. Xanthosine transport in via proton symport
   H+ [extracellular space] + Xanthosine [extracellular space] <=> H+ [cytosol] + Xanthosine [cytosol]
   Genes: WP_048602751.1

33. Citrate transport via succinate antiport
   Succinate [cytosol] + Citrate [extracellular space] => Citrate [cytosol] + Succinate [extracellular space]
   Genes: WP_048600934.1

34. Succintate transport via proton symport (3 H)
   3 H+ [extracellular space] + Succinate [extracellular space] => 3 H+ [cytosol] + Succinate [cytosol]
   Genes: WP_048601569.1

35. Succinate transport via proton symport
   H+ [extracellular space] + Succinate [extracellular space] <=> H+ [cytosol] + Succinate [cytosol]
   Genes: WP_048600934.1 or WP_048601778.1 or WP_082147079.1

Genes: WP_082147182.1, WP_048600770.1, WP_048600934.1, WP_048600946.1, WP_048602733.1, WP_048600630.1, WP_048601569.1, WP_048602751.1, WP_048602063.1, WP_048602064.1, WP_048602771.1, WP_053083785.1, WP_048602108.1, WP_048600818.1, WP_082147007.1, WP_048600542.1, WP_048602187.1, WP_048601589.1, WP_048601618.1, WP_048601817.1, WP_048602626.1, WP_048602627.1, WP_048602628.1, WP_048602629.1, WP_048602630.1, WP_048602631.1, WP_048602862.1, WP_048600683.1, WP_048602071.1, WP_048601722.1, WP_048601778.1, WP_082147079.1

Subsystem: Transport, extracellular